PWY-7693, PWY-4984, PWY-5686, PWY0-162, PWY-7211, ARGSYN-PWY in Lactiplantibacillus plantarum WCFS1
Subsystem of Generated from BioCyc Pathway/Genome Database (SystemsBioinformatics/pub-data), a genome-scale metabolic model of Lactiplantibacillus plantarum WCFS1. It holds 3 reactions and 4 genes.

reaction | equation | compartment | EC | gene rule | PMID
RXN-16909 | hydrogencarbonate + ATP => carboxyphosphate + ADP | CCO-CYTOSOL | - | (lp_1783) or (lp_1784) or (lp_0526) or (lp_0527) | -
RXN-16910 | ammonium + carboxyphosphate => carbamate + 2 H+ + phosphate | CCO-CYTOSOL | - | (lp_1783) or (lp_1784) or (lp_0526) or (lp_0527) | -
ATP:carbamate phosphotransferase | carbamate + ATP => carbamoyl phosphate + ADP | CCO-CYTOSOL | 2.7.2.- | (lp_1783) or (lp_1784) or (lp_0526) or (lp_0527) | -